Path2Models BMID000000141173: beta-Alanine metabolism
Organism: Methanococcus voltae (strain ATCC BAA-1334 / A3)
1 reaction and 1 gene.
The model assigns no subsystems; reactions are grouped by the KEGG pathway of their KEGG reaction, so a group may be only a fragment of its pathway. Arrows are two-way because the pipeline did not curate directions.

1. S-adenosylmethioninamine:spermidine 3-aminopropyltransferase (MNXR4895_i), EC 2.5.1.16, 2.5.1.22
   H(+) + 5'-S-methyl-5'-thioadenosine + spermine(4+) <=> spermidine(3+) + S-adenosylmethioninaminium  (intracellular)
   Genes: Mvol_1152
   KEGG R02869